A KEGG organism pathway
Organism: Mycobacterium sp. djl-10 (Prokaryotes > Bacteria > Actinomycetota > Mycobacterium)
Derived from the reference map by orthology, which does not show that the pathway is active here.

[Reaction sequence 1]
(1) Propanoyl-CoA => (S)-Methylmalonyl-CoA. ATP + Propanoyl-CoA + HCO3- <=> ADP + Orthophosphate + (S)-Methylmalonyl-CoA (R01859, EC 6.4.1.3). Catalysed by acetyl-CoA/propionyl-CoA/long-chain acyl-CoA carboxylase, biotin carboxylase, biotin carboxyl carrier protein: BCA37_09245; acetyl-CoA/propionyl-CoA carboxylase carboxyl transferase subunit: BCA37_20105; propionyl-CoA/long-chain acyl-CoA carboxylase carboxyl transferase subunit: BCA37_09275; acyl-CoA carboxylase epsilon subunit: BCA37_09270.
(2) (S)-Methylmalonyl-CoA <=> (R)-Methylmalonyl-CoA. (R)-Methylmalonyl-CoA <=> (S)-Methylmalonyl-CoA (R02765, EC 5.1.99.1). Catalysed by methylmalonyl-CoA/ethylmalonyl-CoA epimerase: BCA37_23020.
(3) (R)-Methylmalonyl-CoA <=> Succinyl-CoA (R00833, EC 5.4.99.2). Catalysed by methylmalonyl-CoA mutase: BCA37_14515, BCA37_14520.

[Further reactions]
  Propanoyl-CoA <=> Propenoyl-CoA. Propanoyl-CoA + Oxygen <=> Propenoyl-CoA + Hydrogen peroxide (R12356, EC 1.3.3.6). Catalysed by acyl-CoA oxidase: BCA37_21235.
  Propenoyl-CoA <=> 3-Hydroxypropionyl-CoA. 3-Hydroxypropionyl-CoA <=> Propenoyl-CoA + H2O (R03045, EC 4.2.1.17). Catalysed by enoyl-CoA hydratase: BCA37_11535, BCA37_14425, BCA37_22360, BCA37_25020; 3-hydroxyacyl-CoA dehydrogenase / enoyl-CoA hydratase / 3-hydroxybutyryl-CoA epimerase: BCA37_04345.
  3-Oxopropanoate => Acetyl-CoA. 3-Oxopropanoate + CoA + NAD+ <=> Acetyl-CoA + CO2 + NADH + H+ (R00705, EC 1.2.1.18, 1.2.1.27). Catalysed by malonate-semialdehyde dehydrogenase (acetylating) / methylmalonate-semialdehyde dehydrogenase: BCA37_08010, BCA37_22715.
  3-Oxopropanoate => Acetyl-CoA. 3-Oxopropanoate + CoA + NADP+ <=> Acetyl-CoA + CO2 + NADPH + H+ (R00706, EC 1.2.1.18). Catalysed by malonate-semialdehyde dehydrogenase (acetylating) / methylmalonate-semialdehyde dehydrogenase: BCA37_08010, BCA37_22715.
  2-Methylcitrate => (Z)-But-2-ene-1,2,3-tricarboxylate. 2-Methylcitrate <=> (Z)-But-2-ene-1,2,3-tricarboxylate + H2O (R04424, EC 4.2.1.79). Catalysed by 2-methylcitrate dehydratase: BCA37_20665, BCA37_21090.
  (Z)-But-2-ene-1,2,3-tricarboxylate <=> (2S,3R)-3-Hydroxybutane-1,2,3-tricarboxylate. (2S,3R)-3-Hydroxybutane-1,2,3-tricarboxylate <=> (Z)-But-2-ene-1,2,3-tricarboxylate + H2O (R04425, EC 4.2.1.99). Catalysed by aconitate hydratase A / 2-methylisocitrate dehydratase: acnA (BCA37_14445).
  (2S,3R)-3-Hydroxybutane-1,2,3-tricarboxylate <=> Succinate. (2S,3R)-3-Hydroxybutane-1,2,3-tricarboxylate <=> Pyruvate + Succinate (R00409, EC 4.1.3.30). Catalysed by isocitrate/methylisocitrate lyase: BCA37_06320, BCA37_15495.
  Propanoyl-CoA <=> Propionyladenylate. Propionyladenylate + CoA <=> AMP + Propanoyl-CoA (R00926, EC 6.2.1.1, 6.2.1.17). Catalysed by acetyl-CoA synthetase: BCA37_02060, BCA37_04770, BCA37_16955; propionyl-CoA synthetase: prpE (BCA37_05365).
  Propionyladenylate <=> Propanoate. ATP + Propanoate <=> Diphosphate + Propionyladenylate (R01354, EC 6.2.1.1, 6.2.1.17). Catalysed by acetyl-CoA synthetase: BCA37_02060, BCA37_04770, BCA37_16955; propionyl-CoA synthetase: prpE.
  Propanoate <=> Propanoyl-CoA. ATP + Propanoate + CoA <=> ADP + Orthophosphate + Propanoyl-CoA (R00920, EC 6.2.1.13). Catalysed by acetate---CoA ligase (ADP-forming): BCA37_22655.
  Propanoyl phosphate <=> Propanoyl-CoA. Propanoyl-CoA + Orthophosphate <=> Propanoyl phosphate + CoA (R00921, EC 2.3.1.8). Catalysed by phosphate acetyltransferase: BCA37_25930.
  Thiamin diphosphate + 2-Oxobutanoate => 2-(alpha-Hydroxypropyl)thiamine diphosphate. 2-Oxobutanoate + Thiamin diphosphate <=> 2-(alpha-Hydroxypropyl)thiamine diphosphate + CO2 (R10996, EC 1.2.4.4). Catalysed by 2-oxoisovalerate dehydrogenase E1 component: BCA37_04225.
  2-(alpha-Hydroxypropyl)thiamine diphosphate + Enzyme N6-(lipoyl)lysine <=> Enzyme N6-(S-propyldihydrolipoyl)lysine + Thiamin diphosphate (R10997, EC 1.2.4.4). Catalysed by 2-oxoisovalerate dehydrogenase E1 component: BCA37_04225.
  Enzyme N6-(dihydrolipoyl)lysine => Enzyme N6-(lipoyl)lysine. Enzyme N6-(dihydrolipoyl)lysine + NAD+ <=> Enzyme N6-(lipoyl)lysine + NADH + H+ (R07618, EC 1.8.1.4). Catalysed by dihydrolipoyl dehydrogenase: BCA37_06275.
  Propanoate <=> Propanoyl-CoA. Acetyl-CoA + Propanoate <=> Acetate + Propanoyl-CoA (R00928, EC 2.8.3.1). Catalysed by propionate CoA-transferase: BCA37_03540.
  Propanoate <=> Propanoyl phosphate. ATP + Propanoate <=> ADP + Propanoyl phosphate (R01353, EC 2.7.2.1). Catalysed by acetate kinase: BCA37_25925.
  Propenoyl-CoA => Propanoyl-CoA. Propanoyl-CoA + NADP+ <=> Propenoyl-CoA + NADPH + H+ (R00919, EC 1.3.1.-). Catalysed by acrylyl-CoA reductase (NADPH): BCA37_10405.
  beta-Alanine <=> 3-Oxopropanoate. beta-Alanine + 2-Oxoglutarate <=> 3-Oxopropanoate + L-Glutamate (R00908, EC 2.6.1.19). Catalysed by 4-aminobutyrate aminotransferase / (S)-3-amino-2-methylpropionate transaminase / 5-aminovalerate transaminase: BCA37_13625.
  Acetyl-CoA => Malonyl-CoA. ATP + Acetyl-CoA + HCO3- <=> ADP + Orthophosphate + Malonyl-CoA (R00742, EC 6.4.1.2). Catalysed by acetyl-CoA carboxylase biotin carboxyl carrier protein: BCA37_09630; acetyl-CoA/propionyl-CoA/long-chain acyl-CoA carboxylase, biotin carboxylase, biotin carboxyl carrier protein: BCA37_09245; acetyl-CoA/propionyl-CoA carboxylase carboxyl transferase subunit: BCA37_20105.
  Malonyl-CoA => Acetyl-CoA. Malonyl-CoA <=> Acetyl-CoA + CO2 (R00233, EC 4.1.1.9). Catalysed by malonyl-CoA decarboxylase: BCA37_30045.
  (S)-Methylmalonate semialdehyde => Propanoyl-CoA. (S)-Methylmalonate semialdehyde + CoA + NAD+ <=> Propanoyl-CoA + CO2 + NADH + H+ (R00935, EC 1.2.1.27). Catalysed by malonate-semialdehyde dehydrogenase (acetylating) / methylmalonate-semialdehyde dehydrogenase: BCA37_08010, BCA37_22715.
  Succinate <=> Succinyl-CoA. ATP + Succinate + CoA <=> ADP + Orthophosphate + Succinyl-CoA (R00405, EC 6.2.1.5). Catalysed by succinyl-CoA synthetase alpha subunit: BCA37_05480; succinyl-CoA synthetase beta subunit: BCA37_05475.
  (S)-Lactate <=> Lactoyl-CoA. Lactoyl-CoA + Propanoate <=> (S)-Lactate + Propanoyl-CoA (R01449, EC 2.8.3.1). Catalysed by propionate CoA-transferase: BCA37_03540.

[Compounds on the reference map, across all species]
Acetyl-CoA; Oxaloacetate; Succinate; Thiamin diphosphate; Malonyl-CoA; Succinyl-CoA; beta-Alanine; Propanoyl-CoA; 2-Oxobutanoate; Glycerone phosphate; Propanoate; (S)-Lactate; 3-Oxopropanoate; (S)-Lactaldehyde; Propanal; Acrylic acid; Methylglyoxal; Propane-1,2-diol; (S)-Methylmalonyl-CoA; Propynoate; Lactoyl-CoA; Propenoyl-CoA; 3-Hydroxypropanoate; (R)-Methylmalonyl-CoA; Methylmalonate; 2-Methylcitrate; beta-Alanyl-CoA; Propanoyl phosphate; (Z)-But-2-ene-1,2,3-tricarboxylate; (2S,3R)-3-Hydroxybutane-1,2,3-tricarboxylate; Hydroxyacetone; 3-Hydroxypropionyl-CoA; Propane-1-ol; Propionyladenylate; 2-Hydroxybutanoic acid; 3-Oxopropionyl-CoA; (S)-Methylmalonate semialdehyde; Enzyme N6-(lipoyl)lysine; Enzyme N6-(dihydrolipoyl)lysine; 2-(alpha-Hydroxypropyl)thiamine diphosphate; Enzyme N6-(S-propyldihydrolipoyl)lysine; 2-Methyl-trans-aconitate

This pathway is Propanoate metabolism - Mycobacterium sp. djl-10.
KEGG pathway myj00640
Class: Metabolism > Carbohydrate metabolism

[Modules complete in this genome]
  Propanoyl-CoA metabolism, propanoyl-CoA => succinyl-CoA (M00741)

[Related pathways]
  Glycolysis / Gluconeogenesis; Citrate cycle (TCA cycle); Glycine, serine and threonine metabolism; Cysteine and methionine metabolism; Valine, leucine and isoleucine degradation; beta-Alanine metabolism; Pyruvate metabolism; C5-Branched dibasic acid metabolism; Pantothenate and CoA biosynthesis
